mycobacterial sulfolipid biosynthesis in [Clostridium] innocuum
Subsystem of Clostridium_innocuum_HFG2 (aitorres2/Analysis-of-Metabolic-Interactions-in-a-Synthetic-Consortium-Including-Butyrogenic-Gut-Microbes), a genome-scale metabolic model of [Clostridium] innocuum. It holds 6 reactions and 2 genes.

reaction | equation | compartment | EC | gene rule | PMID
Dodecanoyl-[acyl-carrier-protein] hydrolase | H2O + Dodecanoyl-ACP → H+ + ACP + ddca | cytosol | 3.1.2.21 | contig_11_17514_15490 or contig_46_144516_142135 | -
fatty-acyl-ACP hydrolase | H2O + Decanoyl-ACP → H+ + ACP + Decanoate | cytosol | 3.1.2.14 | - | -
fatty-acyl-ACP hydrolase | H2O + Myristoyl-ACP → H+ + ACP + Myristic acid | cytosol | 3.1.2.14 | - | -
fatty-acyl-ACP hydrolase | H2O + Octanoyl-ACP → H+ + ACP + octanoate | cytosol | 3.1.2.14 | - | -
fatty-acyl-ACP hydrolase | H2O + Octadecanoyl-ACP → H+ + ACP + ocdca | cytosol | 3.1.2.14 | - | -
RXN-9548 | H2O + Stearoyl-[acyl-carrier protein] → H+ + ACP + ocdca | cytosol | 3.1.2.14 | - | -

Genes: contig_11_17514_15490, contig_46_144516_142135